One subsystem of Model Exported from COBRA Toolbox (emilpaulitz/PCM), a genome-scale metabolic model of an organism or community that the file does not name: 4 reactions.

reaction | equation | compartment | EC | gene rule | PMID
nicotinamide amidohydrolase | H2O, water + H+, proton + Nicotinamide => Ammonia + Nicotinate | chloroplast | 3.5.1.19 | - | -
5-phospho-alpha-D-ribose 1-diphosphate:nicotinate ligase (ADP, diphosphate-forming) | H2O, water + Adenosine 5-triphosphate + 5-Phosphoribosyl 1-pyrophosphate + Nicotinate => Adenosine 5-diphosphate + Orthophosphate + Diphosphate, Pyrophosphate + H+, proton + Nicotinic acid ribonucleotide | chloroplast | 6.3.4.21 | - | -
ATP:nicotinamide-nucleotide adenylyltransferase | Adenosine 5-triphosphate + H+, proton + Nicotinic acid ribonucleotide => Diphosphate, Pyrophosphate + Deamino-NAD+ | chloroplast | 2.7.7.1, 2.7.7.18 | - | -
deamido-NAD+:L-glutamine amido-ligase (AMP-forming) | H2O, water + Adenosine 5-triphosphate + Glutamine + Deamino-NAD+ => NAD+ + Diphosphate, Pyrophosphate + Adenosine 5-monophosphate + Glutamate + H+, proton | chloroplast | 6.3.5.1 | - | -

Subsystem: MetaCyc:NAD salvage pathway V (PNC V cycle)